Gut microbiome atlas model msp_0357: Selenocompound metabolism
Organism: [Clostridium] sp. CAG:169 (metagenomic species pangenome msp_0357)
7 reactions.
The model file names no subsystems; reactions are grouped by the subsystem or pathway that their identifiers have in BiGG, VMH, KEGG or MetaCyc, so a group may be only a fragment of its pathway.

1. Selenomethionine methanethiol-lyase (deaminating) (rxn03263), EC 4.4.1.11
   H2O + Selenomethionine ⇌ NH3 + 2-Oxobutyrate + Methaneselenol  (cytosol)

2. O-Succinyl-L-homoserine succinate-lyase (adding cysteine) (rxn03383), EC 2.5.1.48
   Selenocysteine + O-Succinylhomoserine ⇌ Succinate + H+ + Selenocystathionine  (cytosol)

3. Selenocystathionine L-homocysteine-lyase (deaminating) (rxn03379), EC 4.4.1.8
   H2O + Selenocystathionine → NH3 + Pyruvate + Selenohomocysteine  (cytosol)

4. O-Phosphorylhomoserine succinate-lyase (adding cysteine) (rxn06820), EC 2.5.1.48
   Selenocysteine + O-Phosphorylhomoserine ⇌ Phosphate + H+ + Selenocystathionine  (cytosol)

5. Hydrogen selenide:NADP+ oxidoreductase (rxn11571), EC 1.8.1.-
   3 NADPH + 3 H+ + Selenite → 3 H2O + 3 NADP + Selenide  (cytosol)

6. ATP:selenide, water phosphotransferase (rxn02569), EC 2.7.9.3
   H2O + ATP + Selenide ⇌ Phosphate + AMP + 2 H+ + Selenophosphate  (cytosol)

7. selenocysteine synthase (rxn09244), EC 2.9.1.1
   2 H+ + Selenophosphate + L-Seryl-tRNA(Sec) ⇌ Phosphate + L-Selenocysteinyl-tRNA(Sec)  (cytosol)